One subsystem of BC (cumbof/muODE), a genome-scale metabolic model of an organism or community that the file does not name: 28 reactions and 3 genes.

1. Adenosine 5'-monophosphate phosphohydrolase, EC 3.1.3.5
   H2O + AMP -> Phosphate + Adenosine  (cytosol)
   Genes: CP022412_2_1333

2. Adenosine aminohydrolase, EC 3.5.4.4
   H+ + H2O + Adenosine -> NH3 + Inosine  (cytosol)
   Genes: CP022412_2_1617

3. inosine:phosphate alpha-D-ribosyltransferase, EC 2.4.2.1
   Phosphate + Inosine <-> Ribose 1-phosphate + HYXN  (cytosol)
   Genes: CP022412_2_1617 or CP022412_2_3407

4. Deoxyinosine:orthophosphate ribosyltransferase, EC 2.4.2.1
   Phosphate + Deoxyinosine <-> HYXN + deoxyribose-1-phosphate  (cytosol)
   Genes: CP022412_2_1617 or CP022412_2_3407

5. Deoxyguanosine:orthophosphate ribosyltransferase, EC 2.4.2.1
   Phosphate + Deoxyguanosine <-> Guanine + deoxyribose-1-phosphate  (cytosol)
   Genes: CP022412_2_1617 or CP022412_2_3407

6. guanosine:phosphate alpha-D-ribosyltransferase, EC 2.4.2.1
   Phosphate + Guanosine <-> Ribose 1-phosphate + Guanine  (cytosol)
   Genes: CP022412_2_1617 or CP022412_2_3407

7. Adenosine:phosphate alpha-D-ribosyltransferase, EC 2.4.2.1
   Phosphate + Adenosine <-> Adenine + Ribose 1-phosphate  (cytosol)
   Genes: CP022412_2_1617 or CP022412_2_3407

8. Deoxyadenosine:orthophosphate ribosyltransferase, EC 2.4.2.1
   Phosphate + Deoxyadenosine <-> Adenine + deoxyribose-1-phosphate  (cytosol)
   Genes: CP022412_2_1617 or CP022412_2_3407

9. deoxyuridine:orthophosphate 2-deoxy-D-ribosyltransferase, EC 2.4.2.1
   Phosphate + Deoxyuridine <-> Uracil + deoxyribose-1-phosphate  (cytosol)
   Genes: CP022412_2_1617 or CP022412_2_3407

10. purine-nucleoside:phosphate ribosyltransferase, EC 2.4.2.1
   Phosphate + Nebularine <-> Ribose 1-phosphate + Purine  (cytosol)
   Genes: CP022412_2_1617 or CP022412_2_3407

11. Cytidine-5'-monophosphate phosphohydrolase, EC 3.1.3.5
   H2O + CMP -> Phosphate + Cytidine  (cytosol)
   Genes: CP022412_2_1333

12. Uridine 5'-monophosphate phosphohydrolase, EC 3.1.3.5
   H2O + UMP -> Phosphate + Uridine  (cytosol)
   Genes: CP022412_2_1333

13. Inosine 5'-monophosphate phosphohydrolase, EC 3.1.3.5
   H2O + IMP -> Phosphate + Inosine  (cytosol)
   Genes: CP022412_2_1333

14. Guanosine 5'-monophosphate phosphohydrolase, EC 3.1.3.5
   H2O + GMP -> Phosphate + Guanosine  (cytosol)
   Genes: CP022412_2_1333

15. Thymidylate 5'-phosphohydrolase, EC 3.1.3.5
   H2O + dTMP -> Phosphate + Thymidine  (cytosol)
   Genes: CP022412_2_1333

16. 2'-Deoxycytidine 5'-monophosphate phosphohydrolase, EC 3.1.3.5
   H2O + dCMP -> Phosphate + Deoxycytidine  (cytosol)
   Genes: CP022412_2_1333

17. 2'-Deoxyguanosine 5'-monophosphate phosphohydrolase, EC 3.1.3.5
   H2O + dGMP -> Phosphate + Deoxyguanosine  (cytosol)
   Genes: CP022412_2_1333

18. 2'-Deoxyadenosine 5'-monophosphate phosphohydrolase, EC 3.1.3.5
   H2O + dAMP -> Phosphate + Deoxyadenosine  (cytosol)
   Genes: CP022412_2_1333

19. Deoxyadenosine aminohydrolase, EC 3.5.4.4
   H+ + H2O + Deoxyadenosine -> NH3 + Deoxyinosine  (cytosol)
   Genes: CP022412_2_1617

20. 2'-Deoxyuridine 5'-monophosphate phosphohydrolase, EC 3.1.3.5
   H2O + dUMP -> Phosphate + Deoxyuridine  (cytosol)
   Genes: CP022412_2_1333

21. Nicotinamide ribonucleotide phosphohydrolase, EC 3.1.3.5
   H2O + Nicotinamide ribonucleotide -> Phosphate + N-Ribosylnicotinamide  (cytosol)
   Genes: CP022412_2_1333

22. N-Ribosylnicotinamide:orthophosphate ribosyltransferase, EC 2.4.2.1
   Phosphate + N-Ribosylnicotinamide -> H+ + Ribose 1-phosphate + Nicotinamide  (cytosol)
   Genes: CP022412_2_1617 or CP022412_2_3407

23. Xanthosine 5'-phosphate phosphohydrolase, EC 3.1.3.5
   H2O + XMP -> Phosphate + Xanthosine  (cytosol)
   Genes: CP022412_2_1333

24. Xanthosine:orthophosphate ribosyltransferase, EC 2.4.2.1
   Phosphate + Xanthosine -> Ribose 1-phosphate + XAN  (cytosol)
   Genes: CP022412_2_1617 or CP022412_2_3407

25. Nicotinate D-ribonucleotide phosphohydrolase, EC 3.1.3.5
   H2O + Nicotinate ribonucleotide -> Phosphate + Nicotinate D-ribonucleoside  (cytosol)
   Genes: CP022412_2_1333

26. Nicotinate D-ribonucleoside:orthophosphate ribosyltransferase, EC 2.4.2.1
   Phosphate + Nicotinate D-ribonucleoside -> H+ + Ribose 1-phosphate + Niacin  (cytosol)
   Genes: CP022412_2_1617 or CP022412_2_3407

27. 5'-ribonucleotide phosphohydrolase, EC 3.1.3.5
   H2O + 5'-Ribonucleotide -> H+ + Phosphate + Ribonucleoside  (cytosol)
   Genes: CP022412_2_1333

28. 5'-nucleotidase (dIMP), EC 3.1.3.5
   H2O + dIMP -> Phosphate + Deoxyinosine  (cytosol)
   Genes: CP022412_2_1333

Subsystem: adenosine nucleotides degradation II